Arginine and proline metabolism in Bacteroides vulgatus ATCC 8482
Subsystem of AGORA 1.03 Bacteroides vulgatus ATCC 8482, a genome-scale metabolic model of Bacteroides vulgatus ATCC 8482. It holds 28 reactions and 21 genes.

1. N-acetylornithine carbamoyltransferase
   N(2)-acetyl-L-ornithine + Carbamoyl phosphate => N-Acetyl-L-citrulline + hydrogenphosphate  (cytosol)
   Genes: 435590.9.peg.566

2. acetylornithine transaminase, EC 2.6.1.11
   N(2)-acetyl-L-ornithine + 2-Oxoglutarate <=> 2-acetamido-5-oxopentanoate + L-glutamate(1-)  (cytosol)
   Genes: 435590.12.peg.628

3. glutamate 5-kinase, EC 2.7.2.11
   ATP + L-glutamate(1-) => ADP + L-Glutamate 5-phosphate  (cytosol)
   Genes: 435590.12.peg.586

4. Glutamate-5-semialdehyde dehydrogenase, reversible
   L-Glutamate 5-phosphate + proton + Nicotinamide adenine dinucleotide phosphate - reduced <=> L-Glutamate 5-semialdehyde + Nicotinamide adenine dinucleotide phosphate + hydrogenphosphate  (cytosol)
   Genes: 435590.12.peg.585

5. ornithine transacetylase, EC 2.3.1.35
   N(2)-acetyl-L-ornithine + L-glutamate(1-) <=> N-acetyl-L-glutamate(2-) + Ornithine  (cytosol)
   Genes: 435590.12.peg.1593

6. acetylglutamate kinase, EC 2.7.2.8
   N-acetyl-L-glutamate(2-) + ATP => N-acetyl-L-gamma-glutamyl phosphate(3-) + ADP  (cytosol)
   Genes: 435590.12.peg.1430

7. putative succinylornthine synthesis (hypothetical reaction)
   Ornithine + Succinate => Water + N2-Succinyl-L-ornithine  (cytosol)

8. N-succinyl-L-ornithine transcarbamylase
   Carbamoyl phosphate + N2-Succinyl-L-ornithine => hydrogenphosphate + N-succinyl-L-citrulline  (cytosol)

9. N-succinyl-L-citrulline desuccinylase (spontaneous)
   Water + N-succinyl-L-citrulline => L-citrulline + proton + Succinate  (cytosol)

10. ornithine transaminase, EC 2.6.1.13
   2-Oxoglutarate + Ornithine => L-Glutamate 5-semialdehyde + L-glutamate(1-)  (cytosol)
   Genes: 435590.12.peg.2394

11. Adenosylmethionine decarboxylase
   S-Adenosyl-L-methionine + proton <=> S-Adenosylmethioninamine + carbon dioxide  (cytosol)

12. amidase, EC 3.5.1.4
   4-Guanidinobutanamide + Water => 4-Guanidinobutanoate + Ammonium  (cytosol)
   Genes: 435590.12.peg.3434

13. amidase, EC 3.5.1.11, 3.5.1.4
   Water + 2-Phenylacetamide => Ammonium + phenylacetate  (cytosol)
   Genes: 435590.12.peg.3434

14. amidase, EC 3.5.1.4
   Acetamide + Water => acetate + Ammonium  (cytosol)
   Genes: 435590.12.peg.3434

15. amidase, EC 3.5.1.4
   Acrylamide + Water => acrylate + Ammonium  (cytosol)
   Genes: 435590.12.peg.3434

16. arginine decarboxylase, EC 4.1.1.19
   L-argininium(1+) + proton => agmatinium(2+) + carbon dioxide  (cytosol)
   Genes: 435590.12.peg.1429

17. Agmantine deiminase
   agmatinium(2+) + Water => N-Carbamoylputrescine + Ammonium  (cytosol)
   Genes: 435590.12.peg.3435

18. N-Carbamoylputrescine amidase
   Water + 2 proton + N-Carbamoylputrescine => carbon dioxide + Ammonium + Putrescine  (cytosol)
   Genes: 435590.12.peg.3434

19. L-Erythro-4-Hydroxyglutamate:2-Oxoglutarate Aminotransferase, EC 2.6.1.23
   2-Oxoglutarate + erythro-4-hydroxy-L-glutamate(1-) => 4-hydroxy-2-oxoglutarate(2-) + L-glutamate(1-)  (cytosol)
   Genes: 435590.12.peg.2424 or 435590.12.peg.935 or 435590.12.peg.2206 or 435590.12.peg.150 or 435590.12.peg.4120 or 435590.12.peg.4455

20. 2-dehydro-3-deoxy-phosphogluconate aldolase, EC 4.1.3.16, 4.1.3.42
   4-hydroxy-2-oxoglutarate(2-) <=> glyoxylate + pyruvate  (cytosol)
   Genes: 435590.12.peg.3257 and 435590.12.peg.3257

21. Hydroxyproline dehydratase
   trans-4-hydroxy-L-proline => 1-Pyrroline-5-carboxylate + Water + proton  (cytosol)

22. L-ProlineNADP+ 5-oxidoreductase
   Nicotinamide adenine dinucleotide phosphate + L-proline <=> 1-Pyrroline-5-carboxylate + 2 proton + Nicotinamide adenine dinucleotide phosphate - reduced  (cytosol)
   Genes: 435590.12.peg.627

23. methylthioadenosine nucleosidase, EC 3.2.2.16, 3.2.2.9
   5-Methylthioadenosine + Water => 5-Methylthio-D-ribose + Adenine  (cytosol)
   Genes: 435590.12.peg.943 and 435590.12.peg.943

24. L-ProlineNAD+ 5-Oxidoreductase, EC 1.5.1.2, 1.5.99.8
   Nicotinamide adenine dinucleotide + L-proline => 1-Pyrroline-5-carboxylate + 2 proton + Nicotinamide adenine dinucleotide - reduced  (cytosol)
   Genes: 435590.12.peg.627

25. Proline Dehydrogenase, EC 1.5.-.-, 1.5.99.8
   Flavin adenine dinucleotide oxidized + L-proline => 1-Pyrroline-5-carboxylate + Flavin adenine dinucleotide reduced + proton  (cytosol)
   Genes: 435590.12.peg.3839

26. Proline dehydrogenase (trans-4-Hydroxy-L-proline)
   trans-4-hydroxy-L-proline + Flavin adenine dinucleotide oxidized <=> L-1-Pyrroline-3-hydroxy-5-carboxylate + Flavin adenine dinucleotide reduced + proton  (cytosol)
   Genes: 435590.12.peg.3839

27. Spermidine acetyltransferase, EC 2.3.1.57
   Acetyl-CoA + Spermidine => N(1)-acetylspermidinium(2+) + Coenzyme A + proton  (cytosol)
   Genes: 435590.12.peg.3172

28. Spermidine acetyltransferase (N8), EC 2.3.1.57, 2.6.1.29
   Acetyl-CoA + Spermidine => Coenzyme A + proton + N(8)-acetylspermidinium(2+)  (cytosol)
   Genes: 435590.12.peg.3172

Genes: 435590.12.peg.1430, 435590.9.peg.566, 435590.12.peg.628, 435590.12.peg.3435, 435590.12.peg.3434, 435590.12.peg.1429, 435590.12.peg.3257, 435590.12.peg.2424, 435590.12.peg.935, 435590.12.peg.2206, 435590.12.peg.150, 435590.12.peg.4120, 435590.12.peg.4455, 435590.12.peg.585, 435590.12.peg.586, 435590.12.peg.943, 435590.12.peg.2394, 435590.12.peg.1593, 435590.12.peg.627, 435590.12.peg.3839, 435590.12.peg.3172